bg11-EX_photon_e:95.61-ethylene_28Context_Model (extrevaro/e-merlin): Glycolysis / Gluconeogenesis
Organism: an organism or community that the file does not name
24 reactions and 33 genes.
The model file names no subsystems; reactions are grouped by the subsystem or pathway that their identifiers have in BiGG, VMH, KEGG or MetaCyc, so a group may be only a fragment of its pathway.

1. Alcohol dehydrogenase (ethanol, NADP), EC 1.1.1.1, 1.1.1.184, 1.1.1.2
   NADP+ + Ethanol ⇌ H+ + NADPH + Acetaldehyde  (cytosol)
   Genes: SGL_RS11340

2. Enolase, EC 4.2.1.11
   D-Glycerate 2-phosphate ⇌ H2O + Phosphoenolpyruvate  (cytosol)
   Genes: SGL_RS17675

3. Pyruvate kinase, EC 2.7.1.40
   ADP C10H12N5O10P2 + H+ + Phosphoenolpyruvate → ATP C10H12N5O13P3 + Pyruvate  (cytosol)
   Genes: SGL_RS07035 or SGL_RS15640

4. Pyruvate-ferredoxin oxidoreductase, EC 1.2.7.1, 1.2.7.11
   CoA + Pyruvate + 2 Oxidized ferredoxin → H+ + CO2 + Acetyl-CoA + 2 Reduced ferredoxin  (cytosol)
   Genes: SGL_RS16420

5. Phosphoenolpyruvate synthase, EC 2.7.9.2
   H2O + ATP C10H12N5O13P3 + Pyruvate → 2 H+ + Phosphate + AMP C10H12N5O7P + Phosphoenolpyruvate  (cytosol)
   Genes: SGL_RS15890

6. Pyruvate dehydrogenase, EC 1.2.1, 1.2.1.51, 1.2.4.1
   NAD+ + CoA + Pyruvate → NADH + CO2 + Acetyl-CoA  (cytosol)
   Genes: SGL_RS02780 or SGL_RS12465 or (SGL_RS06345 and SGL_RS12345)

7. Phosphoglycerate mutase, EC 5.4.2.1, 5.4.2.11, 5.4.2.12
   D-Glycerate 2-phosphate ⇌ 3-Phospho-D-glycerate  (cytosol)
   Genes: SGL_RS02245 or SGL_RS06605 or SGL_RS12450 or SGL_RS14390

8. Phosphoglycerate kinase, EC 2.7.2.3
   ATP C10H12N5O13P3 + 3-Phospho-D-glycerate ⇌ ADP C10H12N5O10P2 + 3-Phospho-D-glyceroyl phosphate  (cytosol)
   Genes: SGL_RS11980

9. Glyceraldehyde-3-phosphate dehydrogenase (NAD(P)+) (phosphorylating), EC 1.2.1.13, 1.2.1.59
   H+ + NADPH + 3-Phospho-D-glyceroyl phosphate → NADP+ + Phosphate + Glyceraldehyde 3-phosphate  (cytosol)
   Genes: SGL_RS17045

10. Fructose-bisphosphate aldolase, EC 4.1.2.13
   D-Fructose 1,6-bisphosphate ⇌ Glyceraldehyde 3-phosphate + Dihydroxyacetone phosphate  (cytosol)
   Genes: SGL_RS11345 or SGL_RS13385

11. Triose-phosphate isomerase, EC 5.3.1.1
   Dihydroxyacetone phosphate ⇌ Glyceraldehyde 3-phosphate  (cytosol)
   Genes: SGL_RS13180

12. Glyceraldehyde-3-phosphate dehydrogenase, EC 1.2.1.12, 1.2.1.59
   NAD+ + Phosphate + Glyceraldehyde 3-phosphate → H+ + NADH + 3-Phospho-D-glyceroyl phosphate  (cytosol)
   Genes: SGL_RS07215

13. Diphosphoglyceromutase, EC 5.4.2.4
   3-Phospho-D-glyceroyl phosphate ⇌ H+ + 2 3 Disphospho D glycerate C3H3O10P2  (cytosol)
   Genes: SGL_RS12450

14. Hexokinase (D-glucose:ATP), EC 2.7.1.1, 2.7.1.2
   ATP C10H12N5O13P3 + D-Glucose → ADP C10H12N5O10P2 + D-Glucose 6-phosphate + H+  (cytosol)
   Genes: SGL_RS12595 or SGL_RS15590

15. Glucose-6-phosphate isomerase, EC 5.3.1.9
   D-Glucose 6-phosphate ⇌ D-Fructose 6-phosphate  (cytosol)
   Genes: SGL_RS10125

16. Phosphofructokinase, EC 2.7.1.11
   ATP C10H12N5O13P3 + D-Fructose 6-phosphate → ADP C10H12N5O10P2 + H+ + D-Fructose 1,6-bisphosphate  (cytosol)
   Genes: SGL_RS03255 or SGL_RS16400

17. Fructose-bisphosphatase, EC 3.1.3.11
   H2O + D-Fructose 1,6-bisphosphate → Phosphate + D-Fructose 6-phosphate  (cytosol)
   Genes: SGL_RS09170 or SGL_RS11420

18. Glucose 6 phosphate isomerase, EC 5.3.1.9
   Beta D glucose 6 phosphate C6H11O9P ⇌ D-Fructose 6-phosphate  (cytosol)
   Genes: SGL_RS10125

19. Glucokinase
   ATP C10H12N5O13P3 + D-Glucose → ADP C10H12N5O10P2 + H+ + Beta D glucose 6 phosphate C6H11O9P  (cytosol)
   Genes: SGL_RS15590

20. Glycogen phosphorylase, EC 2.4.1.1
   Phosphate + Branching glycogen → D-Glucose 1-phosphate  (cytosol)
   Genes: SGL_RS06895 or SGL_RS07100

21. Glucose-1-phosphate adenylyltransferase, EC 2.7.7.27
   ATP C10H12N5O13P3 + H+ + D-Glucose 1-phosphate → Diphosphate + ADPglucose C16H23N5O15P2  (cytosol)
   Genes: SGL_RS18090

22. Glycogen synthase (ADPGlc), EC 2.4.1.21
   ADPglucose C16H23N5O15P2 → ADP C10H12N5O10P2 + H+ + Glycogen C6H10O5  (cytosol)
   Genes: SGL_RS02105 or SGL_RS12525

23. 1,4-alpha-glucan branching enzyme (glycogen -> bglycogen), EC 2.4.1.18
   Glycogen C6H10O5 → Branching glycogen  (cytosol)
   Genes: SGL_RS12820

24. Glycogen phosphorylase
   Phosphate + Glycogen C6H10O5 → D-Glucose 1-phosphate  (cytosol)
   Genes: SGL_RS06895 or SGL_RS07100

Genes: SGL_RS11340, SGL_RS17675, SGL_RS11345, SGL_RS13385, SGL_RS09170, SGL_RS11420, SGL_RS07215, SGL_RS17045, SGL_RS06895, SGL_RS07100, SGL_RS12820, SGL_RS18090, SGL_RS02105, SGL_RS12525, SGL_RS12450, SGL_RS16420, SGL_RS03255, SGL_RS16400, SGL_RS02245, SGL_RS06605, SGL_RS14390, SGL_RS07035, SGL_RS15640, SGL_RS10125, SGL_RS11980, SGL_RS13180, SGL_RS15890, SGL_RS12595, SGL_RS15590, SGL_RS02780, SGL_RS12465, SGL_RS06345, SGL_RS12345